Transport, Mitochondrial in Shewanella oneidensis MR-1
Subsystem of shewanella_lactate_anaerobic_pyruvate (Paras119/omics_integration), a genome-scale metabolic model of Shewanella oneidensis MR-1. It holds 5 reactions.
The model file names no subsystems; reactions are grouped by the subsystem or pathway that their identifiers have in BiGG, VMH, KEGG or MetaCyc, so a group may be only a fragment of its pathway.

1. PHEt6, EC 2.A.3.1.-
   H+ [extracellular space] + L-Phenylalanine [extracellular space] <-> L-Phenylalanine [cytosol] + H+ [cytosol]

2. L-asparagine transport in via proton symport
   L-Asparagine [extracellular space] + H+ [extracellular space] <-> H+ [cytosol] + L-Asparagine [cytosol]

3. L-methionine reversible transport via proton symport
   L-Methionine [extracellular space] + H+ [extracellular space] <-> H+ [cytosol] + L-Methionine [cytosol]

4. L-tryptophan transport in via proton symport, EC 2.A.3.1.-
   L-Tryptophan [extracellular space] + H+ [extracellular space] <-> H+ [cytosol] + L-Tryptophan [cytosol]

5. HISt2
   L-Histidine [extracellular space] + H+ [extracellular space] <-> H+ [cytosol] + L-Histidine [cytosol]